A KEGG organism pathway
Organism: Escherichia coli O127:H6 E2348/69 (EPEC) (Prokaryotes > Bacteria > Enterobacteria > Escherichia)
The steps and any description are KEGG's general ones. This genome's genes are matched to them by orthology.

Reaction sequence 1
(1) ADP => dADP. dADP + Thioredoxin disulfide + H2O <=> Thioredoxin + ADP (R02017, EC 1.17.4.1). Catalysed by ribonucleoside-diphosphate reductase alpha chain: nrdA (E2348C_2378), nrdE (E2348C_2940); ribonucleoside-diphosphate reductase beta chain: nrdB (E2348C_2379), nrdF (E2348C_2941).
(2) dADP <=> dATP. ATP + dADP <=> ADP + dATP (R01137, EC 2.7.4.6). Catalysed by nucleoside-diphosphate kinase: ndk (E2348C_2801).
(3) New starting compound: GDP => dGDP. dGDP + Thioredoxin disulfide + H2O <=> GDP + Thioredoxin (R02019, EC 1.17.4.1). Catalysed by ribonucleoside-diphosphate reductase alpha chain: nrdA, nrdE; ribonucleoside-diphosphate reductase beta chain: nrdB, nrdF.
(4) dGDP <=> dGTP. ATP + dGDP <=> ADP + dGTP (R01857, EC 2.7.4.6). Catalysed by nucleoside-diphosphate kinase: ndk.
(5) New starting compound: CDP => dCDP. dCDP + Thioredoxin disulfide + H2O <=> Thioredoxin + CDP (R02024, EC 1.17.4.1). Catalysed by ribonucleoside-diphosphate reductase alpha chain: nrdA, nrdE; ribonucleoside-diphosphate reductase beta chain: nrdB, nrdF.
(6) dCDP <=> dCTP. ATP + dCDP <=> ADP + dCTP (R02326, EC 2.7.4.6). Catalysed by nucleoside-diphosphate kinase: ndk.
(7) New starting compound: UDP <=> dUDP. dUDP + Thioredoxin disulfide + H2O <=> Thioredoxin + UDP (R02018, EC 1.17.4.1). Catalysed by ribonucleoside-diphosphate reductase alpha chain: nrdA, nrdE; ribonucleoside-diphosphate reductase beta chain: nrdB, nrdF.
(8) dUDP <=> dUTP. ATP + dUDP <=> ADP + dUTP (R02331, EC 2.7.4.6). Catalysed by nucleoside-diphosphate kinase: ndk.

Reaction sequence 2
(1) UDP <=> dUDP. Reaction R02018 (nrdA, nrdE, nrdB, nrdF), as in step 7 of reaction sequence 1.
(2) dUDP <=> dUTP. Reaction R02331 (ndk), as in step 8 of reaction sequence 1.
(3) dUTP => dUMP. dUTP + H2O <=> dUMP + Diphosphate (R02100, EC 3.6.1.23). Catalysed by dUTP diphosphatase: dut (E2348C_3888).
(4) dUMP => dTMP. dUMP + 5,10-Methylenetetrahydrofolate <=> Dihydrofolate + dTMP (R02101, EC 2.1.1.45). Catalysed by thymidylate synthase: thyA (E2348C_3096).
(5) dTMP => dTDP. ATP + dTMP <=> ADP + dTDP (R02094, EC 2.7.4.9). Catalysed by dTMP kinase: tmk (E2348C_1190).
(6) dTDP <=> dTTP. ATP + dTDP <=> ADP + dTTP (R02093, EC 2.7.4.6). Catalysed by nucleoside-diphosphate kinase: ndk.

Reaction sequence 3
(1) IMP => Xanthosine 5'-phosphate. IMP + NAD+ + H2O <=> Xanthosine 5'-phosphate + NADH + H+ (R01130, EC 1.1.1.205). Catalysed by IMP dehydrogenase: guaB (E2348C_2783).
(2) Xanthosine 5'-phosphate => GMP. ATP + Xanthosine 5'-phosphate + Ammonia <=> AMP + Diphosphate + GMP (R01230, EC 6.3.5.2). Catalysed by GMP synthase (glutamine-hydrolysing): guaA (E2348C_2782). Alternatively: ATP + Xanthosine 5'-phosphate + L-Glutamine + H2O <=> AMP + Diphosphate + GMP + L-Glutamate (R01231, EC 6.3.5.2). Catalysed by GMP synthase (glutamine-hydrolysing): guaA.
(3) GMP <=> GDP. ATP + GMP <=> ADP + GDP (R00332, EC 2.7.4.8). Catalysed by guanylate kinase: gmk (E2348C_3912).
(4) GDP <=> GTP. ATP + GDP <=> ADP + GTP (R00330, EC 2.7.4.6). Catalysed by nucleoside-diphosphate kinase: ndk.

Reaction sequence 4
(1) UMP <=> UDP. ATP + UMP <=> ADP + UDP (R00158, EC 2.7.4.22). Catalysed by uridylate kinase: pyrH (E2348C_0176).
(2) UDP <=> UTP. ATP + UDP <=> ADP + UTP (R00156, EC 2.7.4.6). Catalysed by nucleoside-diphosphate kinase: ndk.
(3) UTP => CTP. ATP + UTP + Ammonia <=> ADP + Orthophosphate + CTP (R00571, EC 6.3.4.2). Catalysed by CTP synthase: pyrG (E2348C_3047). Alternatively: ATP + UTP + L-Glutamine + H2O <=> ADP + Orthophosphate + CTP + L-Glutamate (R00573, EC 6.3.4.2). Catalysed by CTP synthase: pyrG.
(4) CTP <=> CDP. ATP + CDP <=> ADP + CTP (R00570, EC 2.7.4.6). Catalysed by nucleoside-diphosphate kinase: ndk.

Reaction sequence 5 (genes listed for only part of it)
(1) AMP => IMP. Reaction R00181. No gene is listed for this step.
(2) IMP => Inosine. IMP + H2O <=> Inosine + Orthophosphate (R01126, EC 3.1.3.5, 3.1.3.-). Catalysed by 5'-nucleotidase: nagD (E2348C_0557); 5'/3'-nucleotidase: surE (E2348C_3014); 5'-nucleotidase / UDP-sugar diphosphatase: ushA (E2348C_0415); GMP/IMP 5'-nucleotidase: yrfG (E2348C_3643).
(3) From the substrate of step 1: AMP => Adenosine. AMP + H2O <=> Adenosine + Orthophosphate (R00183, EC 3.1.3.5). Catalysed by 5'-nucleotidase: nagD; 5'/3'-nucleotidase: surE; 5'-nucleotidase / UDP-sugar diphosphatase: ushA.
(4) Adenosine => Inosine. Adenosine + H2O <=> Inosine + Ammonia (R01560, EC 3.5.4.4). Catalysed by adenosine deaminase: add (E2348C_1708); purine-nucleoside/S-methyl-5'-thioadenosine phosphorylase / adenosine deaminase: yfiH (E2348C_2867).
(5) Inosine <=> Hypoxanthine. Inosine + Orthophosphate <=> Hypoxanthine + alpha-D-Ribose 1-phosphate (R01863, EC 2.4.2.1). Catalysed by purine-nucleoside phosphorylase: xapA (E2348C_2592); purine-nucleoside phosphorylase: deoD (E2348C_4682); purine-nucleoside/S-methyl-5'-thioadenosine phosphorylase / adenosine deaminase: yfiH; purine/pyrimidine-nucleoside phosphorylase: yaiE (E2348C_0327).
(6) Hypoxanthine => Xanthine. Hypoxanthine + NAD+ + H2O <=> Xanthine + NADH + H+ (R01768, EC 1.17.1.4). Catalysed by xanthine dehydrogenase molybdenum-binding subunit: xdhA (E2348C_3118); xanthine dehydrogenase FAD-binding subunit: xdhB (E2348C_3119); xanthine dehydrogenase iron-sulfur-binding subunit: xdhC (E2348C_3120).
(7) Xanthine => Urate. Xanthine + NAD+ + H2O <=> Urate + NADH + H+ (R02103, EC 1.17.1.4). Catalysed by xanthine dehydrogenase molybdenum-binding subunit: xdhA; xanthine dehydrogenase FAD-binding subunit: xdhB; xanthine dehydrogenase iron-sulfur-binding subunit: xdhC.

Reaction sequence 6
(1) IMP => N6-(1,2-Dicarboxyethyl)-AMP. GTP + IMP + L-Aspartate <=> GDP + Orthophosphate + N6-(1,2-Dicarboxyethyl)-AMP (R01135, EC 6.3.4.4). Catalysed by adenylosuccinate synthase: purA (E2348C_4500).
(2) N6-(1,2-Dicarboxyethyl)-AMP => AMP. N6-(1,2-Dicarboxyethyl)-AMP <=> Fumarate + AMP (R01083, EC 4.3.2.2). Catalysed by adenylosuccinate lyase: purB (E2348C_1272).
(3) AMP <=> ADP. ATP + AMP <=> 2 ADP (R00127, EC 2.7.4.3). Catalysed by adenylate kinase: adk (E2348C_0409).
(4) ADP <=> ATP. ATP + NDP <=> ADP + Nucleoside triphosphate (R00331, EC 2.7.4.6). Catalysed by nucleoside-diphosphate kinase: ndk.

Reaction sequence 7
(1) GMP => Guanosine. GMP + H2O <=> Guanosine + Orthophosphate (R01227, EC 3.1.3.5, 3.1.3.-). Catalysed by 5'-nucleotidase: nagD; 5'/3'-nucleotidase: surE; 5'-nucleotidase / UDP-sugar diphosphatase: ushA; GMP/IMP 5'-nucleotidase: yrfG.
(2) Guanosine <=> Guanine. Guanosine + Orthophosphate <=> Guanine + alpha-D-Ribose 1-phosphate (R02147, EC 2.4.2.1). Catalysed by purine-nucleoside phosphorylase: xapA; purine-nucleoside phosphorylase: deoD; purine-nucleoside/S-methyl-5'-thioadenosine phosphorylase / adenosine deaminase: yfiH; purine/pyrimidine-nucleoside phosphorylase: yaiE.
(3) Guanine => Xanthine. Guanine + H2O <=> Xanthine + Ammonia (R01676, EC 3.5.4.3). Catalysed by guanine deaminase: guaD (E2348C_3136).
(4) Xanthine => Urate. Reaction R02103 (xdhA, xdhB, xdhC), as in step 7 of reaction sequence 5.

Further reactions
  AMP => Adenine. AMP + H2O <=> Adenine + D-Ribose 5-phosphate (R00182, EC 3.2.2.4). Catalysed by AMP nucleosidase: amn (E2348C_2089); pyrimidine/purine-5'-nucleotide nucleosidase: ygdH (E2348C_3062).
  Adenine <=> AMP. AMP + Diphosphate <=> Adenine + 5-Phospho-alpha-D-ribose 1-diphosphate (R00190, EC 2.4.2.7). Catalysed by adenine phosphoribosyltransferase: apt (E2348C_0404).
  Hypoxanthine => IMP. IMP + Diphosphate <=> Hypoxanthine + 5-Phospho-alpha-D-ribose 1-diphosphate (R01132, EC 2.4.2.8). Catalysed by hypoxanthine phosphoribosyltransferase: hpt (E2348C_0128).
  GMP => IMP. IMP + Ammonia + NADP+ <=> GMP + NADPH + H+ (R01134, EC 1.7.1.7). Catalysed by GMP reductase: guaC (E2348C_0108).
  dGTP => Deoxyguanosine. dGTP + H2O <=> Deoxyguanosine + Triphosphate (R01856, EC 3.1.5.1). Catalysed by dGTPase: dgt (E2348C_0167).
  dGMP => Deoxyguanosine. dGMP + H2O <=> Deoxyguanosine + Orthophosphate (R01968, EC 3.1.3.5, 3.1.3.89). Catalysed by 5'-nucleotidase: nagD; 5'/3'-nucleotidase: surE; 5'-deoxynucleotidase: yfbR (E2348C_2431); 5'-nucleotidase / UDP-sugar diphosphatase: ushA.
  Deoxyguanosine <=> Guanine. Deoxyguanosine + Orthophosphate <=> Guanine + 2-Deoxy-D-ribose 1-phosphate (R01969, EC 2.4.2.1). Catalysed by purine-nucleoside phosphorylase: xapA; purine-nucleoside phosphorylase: deoD.
  Guanine => GMP. GMP + Diphosphate <=> Guanine + 5-Phospho-alpha-D-ribose 1-diphosphate (R01229, EC 2.4.2.22, 2.4.2.8). Catalysed by hypoxanthine phosphoribosyltransferase: hpt; xanthine phosphoribosyltransferase: gpt (E2348C_0231).
  dGMP <=> dGDP. ATP + dGMP <=> ADP + dGDP (R02090, EC 2.7.4.8). Catalysed by guanylate kinase: gmk.
  CMP => Cytosine. CMP + H2O <=> Cytosine + D-Ribose 5-phosphate (R00510, EC 3.2.2.10). Catalysed by pyrimidine/purine-5'-nucleotide nucleosidase: ygdH.
  Cytosine => Uracil. Cytosine + H2O <=> Uracil + Ammonia (R00974, EC 3.5.4.1). Catalysed by cytosine/creatinine deaminase: codA (E2348C_0296).
  Uracil => UMP. UMP + Diphosphate <=> Uracil + 5-Phospho-alpha-D-ribose 1-diphosphate (R00966, EC 2.4.2.9). Catalysed by uracil phosphoribosyltransferase: upp (E2348C_2723).
  UMP => Uridine. UMP + H2O <=> Uridine + Orthophosphate (R00963, EC 3.1.3.5, 3.1.3.-). Catalysed by 5'-nucleotidase: nagD; 5'/3'-nucleotidase: surE; pyrimidine 5'-nucleotidase: yjjG (E2348C_4671); 5'-nucleotidase / UDP-sugar diphosphatase: ushA.
  Uridine => UMP. ATP + Uridine <=> ADP + UMP (R00964, EC 2.7.1.48). Catalysed by uridine kinase: udk (E2348C_2208).
  UMP => Uracil. UMP + H2O <=> Uracil + D-Ribose 5-phosphate (R12955, EC 3.2.2.10). Catalysed by pyrimidine/purine-5'-nucleotide nucleosidase: ygdH.
  Uridine => UMP. GTP + Uridine <=> GDP + UMP (R00968, EC 2.7.1.48). Catalysed by uridine kinase: udk.
  Uridine => Uracil. Uridine + H2O <=> Uracil + D-Ribose (R01080, EC 3.2.2.8). Catalysed by pyrimidine-specific ribonucleoside hydrolase: rihA (E2348C_0544); ribosylpyrimidine nucleosidase: rihB (E2348C_2308); non-specific riboncleoside hydrolase: rihC (E2348C_0030).
  Uridine <=> Uracil. Uridine + Orthophosphate <=> Uracil + alpha-D-Ribose 1-phosphate (R01876, EC 2.4.2.2, 2.4.2.3). Catalysed by uridine phosphorylase: udp (E2348C_4145); purine/pyrimidine-nucleoside phosphorylase: yaiE.
  CMP => Cytidine. CMP + H2O <=> Cytidine + Orthophosphate (R00511, EC 3.1.3.5, 3.1.3.-). Catalysed by 5'-nucleotidase: nagD; 5'/3'-nucleotidase: surE; pyrimidine 5'-nucleotidase: yjjG; 5'-nucleotidase / UDP-sugar diphosphatase: ushA.
  Cytidine => CMP. ATP + Cytidine <=> ADP + CMP (R00513, EC 2.7.1.48). Catalysed by uridine kinase: udk.
  CMP <=> CDP. ATP + CMP <=> ADP + CDP (R00512, EC 2.7.4.25). Catalysed by CMP/dCMP kinase: cmk (E2348C_0903).
  Cytidine => CMP. GTP + Cytidine <=> GDP + CMP (R00517, EC 2.7.1.48). Catalysed by uridine kinase: udk.
  Cytidine => Uridine. Cytidine + H2O <=> Uridine + Ammonia (R01878, EC 3.5.4.5). Catalysed by cytidine deaminase: cdd (E2348C_2289).
  Cytidine => Cytosine. Cytidine + H2O <=> Cytosine + D-Ribose (R02137, EC 3.2.2.8). Catalysed by pyrimidine-specific ribonucleoside hydrolase: rihA; ribosylpyrimidine nucleosidase: rihB; non-specific riboncleoside hydrolase: rihC.
  Cytidine <=> Cytosine. Cytidine + Orthophosphate <=> Cytosine + alpha-D-Ribose 1-phosphate (R02296, EC 2.4.2.2). Catalysed by purine/pyrimidine-nucleoside phosphorylase: yaiE.
  dCTP => dCMP. dCTP + H2O <=> dCMP + Diphosphate (R01668, EC 3.6.1.65). Catalysed by (d)CTP diphosphatase: nudG (E2348C_1887).
  dUMP => dUDP. ATP + dUMP <=> ADP + dUDP (R02098, EC 2.7.4.9). Catalysed by dTMP kinase: tmk.
  dUMP => Deoxyuridine. dUMP + H2O <=> Deoxyuridine + Orthophosphate (R02102, EC 3.1.3.5, 3.1.3.89, 3.1.3.-). Catalysed by 5'-nucleotidase: nagD; 5'/3'-nucleotidase: surE; 5'-deoxynucleotidase: yfbR; pyrimidine 5'-nucleotidase: yjjG; 5'-nucleotidase / UDP-sugar diphosphatase: ushA.
  Deoxyuridine => dUMP. ATP + Deoxyuridine <=> ADP + dUMP (R02099, EC 2.7.1.21). Catalysed by thymidine kinase: tdk (E2348C_1365).
  dCMP => Deoxycytidine. dCMP + H2O <=> Deoxycytidine + Orthophosphate (R01664, EC 3.1.3.5, 3.1.3.89, 3.1.3.-). Catalysed by 5'-nucleotidase: nagD; 5'/3'-nucleotidase: surE; 5'-deoxynucleotidase: yfbR; pyrimidine 5'-nucleotidase: yjjG; 5'-nucleotidase / UDP-sugar diphosphatase: ushA.
  dCMP <=> dCDP. ATP + dCMP <=> ADP + dCDP (R01665, EC 2.7.4.25). Catalysed by CMP/dCMP kinase: cmk.
  Deoxycytidine => Deoxyuridine. Deoxycytidine + H2O <=> Deoxyuridine + Ammonia (R02485, EC 3.5.4.5). Catalysed by cytidine deaminase: cdd.
  dCTP => dUTP. dCTP + H2O <=> dUTP + Ammonia (R02325, EC 3.5.4.13). Catalysed by dCTP deaminase: dcd (E2348C_2207).
  dTMP => Thymidine. dTMP + H2O <=> Thymidine + Orthophosphate (R01569, EC 3.1.3.5, 3.1.3.89, 3.1.3.-). Catalysed by 5'-nucleotidase: nagD; 5'/3'-nucleotidase: surE; 5'-deoxynucleotidase: yfbR; pyrimidine 5'-nucleotidase: yjjG; 5'-nucleotidase / UDP-sugar diphosphatase: ushA.
  Thymidine => dTMP. ATP + Thymidine <=> ADP + dTMP (R01567, EC 2.7.1.21). Catalysed by thymidine kinase: tdk.
  dTMP => Thymine. dTMP + H2O <=> Thymine + 2-Deoxy-D-ribose 1-phosphate (R12956, EC 3.2.2.10). Catalysed by pyrimidine/purine-5'-nucleotide nucleosidase: ygdH.
  Thymidine <=> Thymine. Thymidine + Orthophosphate <=> Thymine + 2-Deoxy-D-ribose 1-phosphate (R01570, EC 2.4.2.2, 2.4.2.4). Catalysed by thymidine phosphorylase: deoA (E2348C_4680); purine/pyrimidine-nucleoside phosphorylase: yaiE.
  dTTP => dTMP. dTTP + H2O <=> dTMP + Diphosphate (R11323, EC 3.6.1.9, 3.6.1.-). Catalysed by nucleoside triphosphate diphosphatase: mazG (E2348C_3048); nucleoside triphosphate pyrophosphatase: yhdE (E2348C_3519).
  Inosine <=> IMP. ATP + Inosine <=> ADP + IMP (R01131, EC 2.7.1.73). Catalysed by inosine kinase: gsk (E2348C_0412).
  Adenosine <=> Adenine. Adenosine + Orthophosphate <=> Adenine + alpha-D-Ribose 1-phosphate (R01561, EC 2.4.2.1). Catalysed by purine-nucleoside phosphorylase: xapA; purine-nucleoside phosphorylase: deoD; purine-nucleoside/S-methyl-5'-thioadenosine phosphorylase / adenosine deaminase: yfiH; purine/pyrimidine-nucleoside phosphorylase: yaiE.
  Xanthine => Xanthosine 5'-phosphate. Xanthosine 5'-phosphate + Diphosphate <=> Xanthine + 5-Phospho-alpha-D-ribose 1-diphosphate (R02142, EC 2.4.2.22, 2.4.2.8). Catalysed by hypoxanthine phosphoribosyltransferase: hpt; xanthine phosphoribosyltransferase: gpt.
  Xanthosine 5'-phosphate => Xanthosine. Xanthosine 5'-phosphate + H2O <=> Xanthosine + Orthophosphate (R02719, EC 3.1.3.5). Catalysed by 5'-nucleotidase: nagD; 5'/3'-nucleotidase: surE; 5'-nucleotidase / UDP-sugar diphosphatase: ushA.
  Xanthosine <=> Xanthine. Xanthosine + Orthophosphate <=> Xanthine + alpha-D-Ribose 1-phosphate (R02297, EC 2.4.2.1). Catalysed by purine-nucleoside phosphorylase: xapA; purine-nucleoside phosphorylase: deoD; purine/pyrimidine-nucleoside phosphorylase: yaiE.
  ATP => AMP. ATP + H2O <=> AMP + Diphosphate (R00087, EC 3.6.1.9). Catalysed by nucleoside triphosphate diphosphatase: mazG.
  ATP => dATP. ATP + Formate <=> dATP + CO2 + H2O (R11634, EC 1.1.98.6). Catalysed by ribonucleoside-triphosphate reductase (formate): nrdD (E2348C_4564).
  GTP => GMP. GTP + H2O <=> GMP + Diphosphate (R00426, EC 3.6.1.9). Catalysed by nucleoside triphosphate diphosphatase: mazG.
  GTP => dGTP. GTP + Formate <=> dGTP + CO2 + H2O (R11633, EC 1.1.98.6). Catalysed by ribonucleoside-triphosphate reductase (formate): nrdD.
  UTP => UMP. UTP + H2O <=> UMP + Diphosphate (R00662, EC 3.6.1.9, 3.6.1.-). Catalysed by nucleoside triphosphate diphosphatase: mazG; nucleoside triphosphate pyrophosphatase: yhdE; UTP pyrophosphatase: ygjP (E2348C_3377).
  UTP => dUTP. UTP + Formate <=> dUTP + CO2 + H2O (R11635, EC 1.1.98.6). Catalysed by ribonucleoside-triphosphate reductase (formate): nrdD.
  CTP => CMP. CTP + H2O <=> CMP + Diphosphate (R00515, EC 3.6.1.65, 3.6.1.9, 3.6.1.-). Catalysed by nucleoside triphosphate diphosphatase: mazG; nucleoside triphosphate pyrophosphatase: yhdE; (d)CTP diphosphatase: nudG.
  CTP => dCTP. CTP + Formate <=> dCTP + CO2 + H2O (R11636, EC 1.1.98.6). Catalysed by ribonucleoside-triphosphate reductase (formate): nrdD.
  Guanosine <=> GMP. ATP + Guanosine <=> ADP + GMP (R01228, EC 2.7.1.73). Catalysed by inosine kinase: gsk.
  XTP => Xanthosine 5'-phosphate. XTP + H2O <=> Xanthosine 5'-phosphate + Diphosphate (R02720, EC 3.6.1.66). Catalysed by XTP/dITP diphosphohydrolase: rdgB (E2348C_3207).
  dIDP <=> dITP. ATP + dIDP <=> ADP + dITP (R03530, EC 2.7.4.6). Catalysed by nucleoside-diphosphate kinase: ndk.
  dITP => 2'-Deoxyinosine 5'-phosphate. dITP + H2O <=> 2'-Deoxyinosine 5'-phosphate + Diphosphate (R03531, EC 3.6.1.66). Catalysed by XTP/dITP diphosphohydrolase: rdgB.
  2'-Deoxyinosine 5'-phosphate => Deoxyinosine. 2'-Deoxyinosine 5'-phosphate + H2O <=> Deoxyinosine + Orthophosphate (R12958, EC 3.1.3.5, 3.1.3.89). Catalysed by 5'-nucleotidase: nagD; 5'/3'-nucleotidase: surE; 5'-deoxynucleotidase: yfbR; 5'-nucleotidase / UDP-sugar diphosphatase: ushA.
  Deoxyinosine <=> Hypoxanthine. Deoxyinosine + Orthophosphate <=> Hypoxanthine + 2-Deoxy-D-ribose 1-phosphate (R02748, EC 2.4.2.1). Catalysed by purine-nucleoside phosphorylase: xapA; purine-nucleoside phosphorylase: deoD.
  XTP => XDP. XTP + H2O <=> XDP + Orthophosphate (R12589, EC 3.6.1.73). Catalysed by inosine/xanthosine triphosphatase: yjjX (E2348C_4694).
  ITP => IDP. ITP + H2O <=> IDP + Orthophosphate (R00719, EC 3.6.1.73). Catalysed by inosine/xanthosine triphosphatase: yjjX.
  IDP <=> ITP. ATP + IDP <=> ADP + ITP (R00722, EC 2.7.4.6). Catalysed by nucleoside-diphosphate kinase: ndk.
  dAMP <=> dADP. ATP + dAMP <=> ADP + dADP (R01547, EC 2.7.4.3). Catalysed by adenylate kinase: adk.
  dAMP => Deoxyadenosine. dAMP + H2O <=> Deoxyadenosine + Orthophosphate (R02088, EC 3.1.3.5, 3.1.3.89). Catalysed by 5'-nucleotidase: nagD; 5'/3'-nucleotidase: surE; 5'-deoxynucleotidase: yfbR; 5'-nucleotidase / UDP-sugar diphosphatase: ushA.
  Deoxyadenosine => Deoxyinosine. Deoxyadenosine + H2O <=> Deoxyinosine + Ammonia (R02556, EC 3.5.4.4). Catalysed by adenosine deaminase: add.
  Deoxyadenosine <=> Adenine. Deoxyadenosine + Orthophosphate <=> Adenine + 2-Deoxy-D-ribose 1-phosphate (R02557, EC 2.4.2.1). Catalysed by purine-nucleoside phosphorylase: xapA; purine-nucleoside phosphorylase: deoD.

The pathway described above: Nucleotide metabolism - Escherichia coli O127:H6 E2348/69 (EPEC)
KEGG pathway ecg01232
Class: Pathway map

Modules complete in this genome
  Adenine ribonucleotide biosynthesis, IMP => ADP,ATP (M00049)
  Guanine ribonucleotide biosynthesis, IMP => GDP,GTP (M00050)
  Pyrimidine ribonucleotide biosynthesis, UMP => UDP/UTP,CDP/CTP (M00052)
  Deoxyribonucleotide biosynthesis, ADP/GDP/CDP/UDP => dATP/dGTP/dCTP/dUTP (M00053)
  Pyrimidine deoxyribonucleotide biosynthesis, UDP => dTTP (M00938)
  Guanine ribonucleotide degradation, GMP => Urate (M00959)
  Adenine ribonucleotide degradation, AMP => Urate (M00958)
